# Cardiolipin Biosynthesis CL(a-13:0/i-15:0/i-24:0/i-15:0) (SMP0046536, PW047442)

Organism: Homo sapiens
Category: Disease

## Description
Cardiolipin (CL) is an important component of the inner mitochondrial membrane where it constitutes about 20% of the total lipid composition. It is essential for the optimal function of numerous enzymes that are involved in mitochondrial energy metabolism. (Wikipedia) Cardiolipin biosynthesis occurs mainly in the mitochondria, but there also exists an alternative synthesis route for CDP-diacylglycerol that takes place in the endoplasmic reticulum. This second route may supplement this pathway. All membrane-localized enzymes are coloured dark green in the image. First, dihydroxyacetone phosphate (or glycerone phosphate) from glycolysis is used by the cytosolic enzyme glycerol-3-phosphate dehydrogenase [NAD(+)] to synthesize sn-glycerol 3-phosphate. Second, the mitochondrial outer membrane enzyme glycerol-3-phosphate acyltransferase esterifies an acyl-group to the sn-1 position of sn-glycerol 3-phosphate to form 1-acyl-sn-glycerol 3-phosphate (lysophosphatidic acid or LPA). Third, the enzyme 1-acyl-sn-glycerol-3-phosphate acyltransferase converts LPA into phosphatidic acid (PA or 1,2-diacyl-sn-glycerol 3-phosphate) by esterifying an acyl-group to the sn-2 position of the glycerol backbone. PA is then transferred to the inner mitochondrial membrane to continue cardiolipin synthesis. Fourth, magnesium-dependent phosphatidate cytidylyltransferase catalyzes the conversion of PA into CDP-diacylglycerol. Fifth, CDP-diacylglycerol--glycerol-3-phosphate 3-phosphatidyltransferase synthesizes phosphatidylglycerophosphate (PGP). Sixth, phosphatidylglycerophosphatase and protein-tyrosine phosphatase dephosphorylates PGP to form phosphatidylglycerol (PG). Last, cardiolipin synthase catalyzes the synthesis of cardiolipin by transferring a phosphatidyl group from a second CDP-diacylglycerol to PG. It requires a divalent metal cation cofactor. Newly synthesized cardiolipins undergo remodeling, a process carried out by the enzyme tafazzin. A mutated tafazzin gene disrupts this post-synthetic remodeling and causes Barth syndrome (BTHS), an X-linked human disease (PMID: 16973164). BTHS patients seem to lack acyl specificity and consequently, many potential cardiolipin species can exist (PMID: 16226238).

## Reactions and transport
1. NADH + Dihydroxyacetone phosphate + Hydrogen Ion => NAD + Glycerol 3-phosphate; enzyme: Glycerol-3-phosphate dehydrogenase [NAD(+)], cytoplasmic (GPD1)
2. Anteisotridecanoyl-CoA + Glycerol 3-phosphate => Coenzyme A + LPA(a-13:0/0:0); enzyme: Glycerol-3-phosphate acyltransferase 1, mitochondrial (GPAM)
3. Isopentadecanoyl-CoA + LPA(a-13:0/0:0) => Coenzyme A + PA(a-13:0/i-15:0); enzyme: 1-acyl-sn-glycerol-3-phosphate acyltransferase epsilon (AGPAT5)
4. Cytidine triphosphate + PA(a-13:0/i-15:0) => CDP-DG(a-13:0/i-15:0) + Pyrophosphate; enzyme: Phosphatidate cytidylyltransferase 2 (CDS2); EC 2.7.7.41
5. CDP-DG(a-13:0/i-15:0) + Glycerol 3-phosphate => Cytidine monophosphate + PGP(a-13:0/i-15:0); enzyme: CDP-diacylglycerol--glycerol-3-phosphate 3-phosphatidyltransferase, mitochondrial (PGS1); EC 2.7.8.5
6. Water + PGP(a-13:0/i-15:0) => PG(a-13:0/i-15:0) + Phosphate; enzyme: Phosphatidylglycerophosphatase and protein-tyrosine phosphatase 1 (PTPMT1)
7. PG(a-13:0/i-15:0) + CDP-DG(i-24:0/i-15:0) => Cytidine monophosphate + CL(a-13:0/i-15:0/i-24:0/i-15:0); enzyme: Cardiolipin synthase (CRLS1)

## Linked pathways
Glycolysis via Dihydroxyacetone phosphate

## Proteins
Phosphatidate cytidylyltransferase 2 (CDS2, O95674); Cardiolipin synthase (CRLS1, Q9UJA2); CDP-diacylglycerol--glycerol-3-phosphate 3-phosphatidyltransferase, mitochondrial (PGS1, Q32NB8); Glycerol-3-phosphate acyltransferase 1, mitochondrial (GPAM, Q9HCL2); Glycerol-3-phosphate dehydrogenase [NAD(+)], cytoplasmic (GPD1, P21695); Phosphatidylglycerophosphatase and protein-tyrosine phosphatase 1 (PTPMT1, Q8WUK0); 1-acyl-sn-glycerol-3-phosphate acyltransferase epsilon (AGPAT5, Q9NUQ2)

## Metabolites
Anteisotridecanoyl-CoA; CDP-DG(a-13:0/i-15:0); CDP-DG(i-24:0/i-15:0); CL(a-13:0/i-15:0/i-24:0/i-15:0); Coenzyme A; Cytidine monophosphate; Cytidine triphosphate; Dihydroxyacetone phosphate; Glycerol 3-phosphate; Hydrogen Ion; Isopentadecanoyl-CoA; LPA(a-13:0/0:0); NAD; NADH; PA(a-13:0/i-15:0); PG(a-13:0/i-15:0); PGP(a-13:0/i-15:0); Phosphate; Pyrophosphate; Water

## References
PMID 16678169, PMID 21173190, PMID 22409430, PMID 18238778, PMID 16460752, PMID 24549054, PMID 7772607, PMID 14702039, PMID 17974005